One subsystem of ccme_p (ZOROLOLO/Chroococcidiopsis_GEM), a genome-scale metabolic model of an organism or community that the file does not name: 41 reactions and 5 genes.

reaction | equation | compartment | EC | gene rule | PMID
Succinyl-CoA:acetyl-CoA C-acyltransferase | CoA + 3-Oxoadipyl-CoA => Acetyl-CoA + Succinyl-CoA | cytosol | 2.3.1.16, 2.3.1.9 | NZ_CP083761_1_3065 or NZ_CP083761_1_3509 | -
Acetyl-CoA:acetyl-CoA C-acetyltransferase | 2 Acetyl-CoA <=> CoA + Acetoacetyl-CoA | cytosol | 2.3.1.16, 2.3.1.9 | NZ_CP083761_1_3065 or NZ_CP083761_1_3509 | -
(S)-3-Hydroxybutanoyl-CoA:NAD+ oxidoreductase | NAD + (S)-3-Hydroxybutyryl-CoA <=> H+ + NADH + Acetoacetyl-CoA | cytosol | 1.1.1.35 | NZ_CP083761_1_2236 or NZ_CP083761_1_3066 or NZ_CP083762_1_676 | -
acetyl-CoA:propanoyl-CoA 2-C-acetyltransferase | Acetyl-CoA + Propionyl-CoA <=> CoA + 2-Methylacetoacetyl-CoA | cytosol | 2.3.1.16, 2.3.1.9 | NZ_CP083761_1_3065 or NZ_CP083761_1_3509 | -
butanoyl-CoA:acetyl-CoA C-butanoyltransferase | Acetyl-CoA + Butyryl-CoA <=> CoA + 3-Oxohexanoyl-CoA | cytosol | 2.3.1.16, 2.3.1.9 | NZ_CP083761_1_3065 or NZ_CP083761_1_3509 | -
(S)-Hydroxyhexanoyl-CoA:NAD+ oxidoreductase | NAD + (S)-Hydroxyhexanoyl-CoA <=> H+ + NADH + 3-Oxohexanoyl-CoA | cytosol | 1.1.1.35 | NZ_CP083761_1_2236 or NZ_CP083761_1_3066 or NZ_CP083762_1_676 | -
Octanoyl-CoA:acetyl-CoA C-acyltransferase | Acetyl-CoA + Octanoyl-CoA <=> CoA + 3-Oxodecanoyl-CoA | cytosol | 2.3.1.16, 2.3.1.9 | NZ_CP083761_1_3065 or NZ_CP083761_1_3509 | -
(S)-Hydroxydecanoyl-CoA:NAD+ oxidoreductase | NAD + (S)-Hydroxydecanoyl-CoA <=> H+ + NADH + 3-Oxodecanoyl-CoA | cytosol | 1.1.1.35 | NZ_CP083761_1_2236 or NZ_CP083761_1_3066 or NZ_CP083762_1_676 | -
myristoyl-CoA:acetylCoA C-myristoyltransferase | Acetyl-CoA + Myristoyl-CoA <=> CoA + 3-Oxopalmitoyl-CoA | cytosol | 2.3.1.16, 2.3.1.9 | NZ_CP083761_1_3065 or NZ_CP083761_1_3509 | -
(S)-3-Hydroxyhexadecanoyl-CoA:NAD+ oxidoreductase | NAD + (S)-3-Hydroxyhexadecanoyl-CoA <=> H+ + NADH + 3-Oxopalmitoyl-CoA | cytosol | 1.1.1.35 | NZ_CP083761_1_2236 or NZ_CP083761_1_3066 or NZ_CP083762_1_676 | -
Decanoyl-CoA:acetyl-CoA C-acyltransferase | Acetyl-CoA + Decanoyl-CoA <=> CoA + 3-Oxododecanoyl-CoA | cytosol | 2.3.1.16, 2.3.1.9 | NZ_CP083761_1_3065 or NZ_CP083761_1_3509 | -
(S)-3-Hydroxydodecanoyl-CoA:NAD+ oxidoreductase | NAD + (S)-3-Hydroxydodecanoyl-CoA <=> H+ + NADH + 3-Oxododecanoyl-CoA | cytosol | 1.1.1.35 | NZ_CP083761_1_2236 or NZ_CP083761_1_3066 or NZ_CP083762_1_676 | -
Hexanoyl-CoA:acetyl-CoA C-acyltransferase | Acetyl-CoA + Hexanoyl-CoA <=> CoA + 3-Oxooctanoyl-CoA | cytosol | 2.3.1.16, 2.3.1.9 | NZ_CP083761_1_3065 or NZ_CP083761_1_3509 | -
(S)-Hydroxyoctanoyl-CoA:NAD+ oxidoreductase | NAD + (S)-Hydroxyoctanoyl-CoA <=> H+ + NADH + 3-Oxooctanoyl-CoA | cytosol | 1.1.1.35 | NZ_CP083761_1_2236 or NZ_CP083761_1_3066 or NZ_CP083762_1_676 | -
rxn03796 | CoA + Benzoyl acetyl-CoA <=> H+ + Acetyl-CoA + Benzoyl-CoA | cytosol | 2.3.1.16, 2.3.1.9 | NZ_CP083761_1_3065 or NZ_CP083761_1_3509 | -
Acyl-CoA:acetyl-CoA C-acyltransferase | Acetyl-CoA + Acyl-CoA <=> CoA + 3-Oxoacyl-CoA | cytosol | 2.3.1.16, 2.3.1.9 | NZ_CP083761_1_3065 or NZ_CP083761_1_3509 | -
(3S)-3-Hydroxyacyl-CoA:NAD+ oxidoreductase | NAD + (S)-3-Hydroxyacyl-CoA <=> H+ + NADH + 3-Oxoacyl-CoA | cytosol | 1.1.1.35 | NZ_CP083761_1_2236 or NZ_CP083761_1_3066 or NZ_CP083762_1_676 | -
Lauroyl-CoA:acetyl-CoA C-acyltransferase | Acetyl-CoA + Lauroyl-CoA <=> CoA + 3-Oxotetradecanoyl-CoA | cytosol | 2.3.1.16, 2.3.1.9 | NZ_CP083761_1_3065 or NZ_CP083761_1_3509 | -
(S)-3-Hydroxytetradecanoyl-CoA:NAD+ oxidoreductase | H+ + NADH + 3-Oxotetradecanoyl-CoA => NAD + (S)-3-Hydroxytetradecanoyl-CoA | cytosol | 1.1.1.35 | NZ_CP083761_1_2236 or NZ_CP083761_1_3066 or NZ_CP083762_1_676 | -
rxn07681 | Acetyl-CoA + OPC6-CoA <=> CoA + 3-Oxo-OPC8-CoA | cytosol | 2.3.1.16, 2.3.1.9 | NZ_CP083761_1_3065 or NZ_CP083761_1_3509 | -
rxn07680 | NAD + 3-Hydroxy-OPC8-CoA <=> H+ + NADH + 3-Oxo-OPC8-CoA | cytosol | 1.1.1.35 | NZ_CP083761_1_2236 or NZ_CP083761_1_3066 or NZ_CP083762_1_676 | -
rxn07685 | Acetyl-CoA + OPC4-CoA <=> CoA + 3-Oxo-OPC6-CoA | cytosol | 2.3.1.16, 2.3.1.9 | NZ_CP083761_1_3065 or NZ_CP083761_1_3509 | -
rxn07684 | NAD + 3-Hydroxy-OPC6-CoA <=> H+ + NADH + 3-Oxo-OPC6-CoA | cytosol | 1.1.1.35 | NZ_CP083761_1_2236 or NZ_CP083761_1_3066 or NZ_CP083762_1_676 | -
rxn07689 | Acetyl-CoA + (+)-7-Isojasmonic acid CoA <=> CoA + 3-Oxo-OPC4-CoA | cytosol | 2.3.1.16, 2.3.1.9 | NZ_CP083761_1_3065 or NZ_CP083761_1_3509 | -
rxn07688 | NAD + 3-Hydroxy-OPC4-CoA <=> H+ + NADH + 3-Oxo-OPC4-CoA | cytosol | 1.1.1.35 | NZ_CP083761_1_2236 or NZ_CP083761_1_3066 or NZ_CP083762_1_676 | -
rxn07727 | Acetyl-CoA + (4Z,7Z,10Z,13Z,16Z,19Z)-Docosahexaenoyl-CoA <=> CoA + (6Z,9Z,12Z,15Z,18Z,21Z)-3-Oxotetracosahexa-6,9,12,15,18,21-enoyl-CoA | cytosol | 2.3.1.16, 2.3.1.9 | NZ_CP083761_1_3065 or NZ_CP083761_1_3509 | -
rxn07743 | Acetyl-CoA + (4Z,7Z,10Z,13Z,16Z)-Docosapentaenoyl-CoA <=> CoA + (6Z,9Z,12Z,15Z,18Z)-3-Oxotetracosapenta-6,9,12,15,18-enoyl-CoA | cytosol | 2.3.1.16, 2.3.1.9 | NZ_CP083761_1_3065 or NZ_CP083761_1_3509 | -
7-methyl-3-oxo-6-octenoyl-CoA:acetyl-CoA C-acyltransferase | CoA + 7-Methyl-3-oxo-6-octenoyl-CoA <=> Acetyl-CoA + 5-Methylhex-4-enoyl-CoA | cytosol | 2.3.1.16, 2.3.1.9 | NZ_CP083761_1_3065 or NZ_CP083761_1_3509 | -
3-methylcrotonyl-CoA:acetyl-CoA C-acyltransferase | CoA + 5-Methyl-3-oxo-4-hexenoyl-CoA <=> H+ + Acetyl-CoA + Dimethylacryloyl-CoA | cytosol | 2.3.1.16, 2.3.1.9 | NZ_CP083761_1_3065 or NZ_CP083761_1_3509 | -
ATP:butanoate 1-phosphotransferase | ATP + Butyrate <=> ADP + Butanoylphosphate | cytosol | 2.7.2.7, 2.7.2.1, 2.7.2.15, 2.7.2.14 | - | -
ATP:branched-chain-fatty-acid 1-phosphotransferase | H+ + ATP + Isobutyrate <=> ADP + 2-Methylpropionyl phosphate | cytosol | 2.7.2.7, 2.7.2.1, 2.7.2.15, 2.7.2.14 | - | -
3alpha,7alpha,24-trihydroxy-5beta-cholestanoyl-CoA:NAD+ oxidoreductase | NAD + 3alpha,7alpha,24-Trihydroxy-5beta-cholestanoyl-CoA <=> H+ + NADH + 3alpha,7alpha-Dihydroxy-5beta-24-oxocholestanoyl-CoA | cytosol | 1.1.1.35 | NZ_CP083761_1_2236 or NZ_CP083761_1_3066 or NZ_CP083762_1_676 | -
acetyl-CoA C-acyltransferase, putative / 3-ketoacyl-CoA thiolase, putative | CoA + 3alpha,7alpha-Dihydroxy-5beta-24-oxocholestanoyl-CoA => Propionyl-CoA + Chenodeoxyglycocholoyl-CoA | cytosol | 2.3.1.16, 2.3.1.9 | NZ_CP083761_1_3065 or NZ_CP083761_1_3509 | -
3alpha,7alpha,12alpha,24-tetrahydroxy-5beta-cholestanoyl-CoA:NAD+ oxidoreductase | NAD + 3alpha,7alpha,12alpha,24-Tetrahydroxy-5beta-cholestanoyl-CoA <=> H+ + NADH + 3alpha,7alpha,12alpha-Trihydroxy-5beta-24-oxocholestanoyl-CoA | cytosol | 1.1.1.35 | NZ_CP083761_1_2236 or NZ_CP083761_1_3066 or NZ_CP083762_1_676 | -
3alpha,7alpha,12alpha,24-tetrahydroxy-5beta-cholestanoyl-CoA:NAD+ oxidoreductase | NAD + (24R,25R)-3alpha,7alpha,12alpha,24-Tetrahydroxy-5beta-cholestan-26- oyl-CoA <=> H+ + NADH + 3alpha,7alpha,12alpha-Trihydroxy-5beta-24-oxocholestanoyl-CoA | cytosol | 1.1.1.35 | NZ_CP083761_1_2236 or NZ_CP083761_1_3066 or NZ_CP083762_1_676 | -
(3S)-3-Hydroxyacyl-CoA:NAD+ oxidoreductase | NAD + (Hydroxymethylphenyl)succinyl-CoA <=> H+ + NADH + Benzoylsuccinyl-CoA | cytosol | 1.1.1.35 | NZ_CP083761_1_2236 or NZ_CP083761_1_3066 or NZ_CP083762_1_676 | -
(S)-3-hydroxyacyl-CoA:NAD+ oxidoreductase | H+ + NADH + 3-Oxoadipyl-CoA => NAD + (3S)-3-Hydroxyadipyl-CoA | cytosol | 1.1.1.35 | NZ_CP083761_1_2236 or NZ_CP083761_1_3066 or NZ_CP083762_1_676 | -
3-hydroxy-5-methylhex-4-enoyl-CoA:NAD+ oxidoreductase | NAD + 3-Hydroxy-5-methylhex-4-enoyl-CoA <=> H+ + NADH + 5-Methyl-3-oxo-4-hexenoyl-CoA | cytosol | 1.1.1.35 | NZ_CP083761_1_2236 or NZ_CP083761_1_3066 or NZ_CP083762_1_676 | -
3-hydroxyacyl-CoA dehydrogenase (3-oxooctadecanoyl-CoA) | NAD + (S)-3-Hydroxyoctadecanoyl-CoA => H+ + NADH + 3-Oxostearoyl-CoA | cytosol | 1.1.1.35 | NZ_CP083761_1_2236 or NZ_CP083761_1_3066 or NZ_CP083762_1_676 | -
3-ketoacyl-CoA thiolase | CoA + 3-Oxostearoyl-CoA => H+ + Acetyl-CoA + Palmitoyl-CoA | cytosol | 2.3.1.16, 2.3.1.9 | NZ_CP083761_1_3065 or NZ_CP083761_1_3509 | -
3-Hydroxy-2-methylpropanoate:NAD+ oxidoreductase | NAD + (2R)-3-hydroxy-2-methylpropanoate <=> H+ + NADH + (2S)-2-methyl-3-oxopropanoate | cytosol | 1.1.1.35 | NZ_CP083761_1_2236 or NZ_CP083761_1_3066 or NZ_CP083762_1_676 | -

Genes: NZ_CP083761_1_3065, NZ_CP083761_1_3509, NZ_CP083761_1_2236, NZ_CP083761_1_3066, NZ_CP083762_1_676

Subsystem: pyruvate fermentation to butanoate